One subsystem of 37330.24 (emmamglass/ProbioticsAndWomensHealth), a genome-scale metabolic model of Nocardia nova: 13 reactions and 15 genes.
The model file names no subsystems; reactions are grouped by the subsystem or pathway that their identifiers have in BiGG, VMH, KEGG or MetaCyc, so a group may be only a fragment of its pathway.
Identifiers like nno:NONO_c21880 are KEGG genes, often of other species, which seem to stand in for this genome's matching genes.

- Pyridoxol + NADP <-> Pyridoxal + NADPH + H+ in the cytosol. PYRIDOXINE-4-DEHYDROGENASE-RXN (EC 1.1.1.65), encoded by nno:NONO_c21880 or bur:Bcep18194_B1236 or nod:FOH10_17325 or spun:BFF78_00240 or rru:Rru_A2876 or sro:Sros_4507 or rru:Rru_A1059 or bur:Bcep18194_B2855.
- ATP + Pyridoxal <-> ADP + Pyridoxal phosphate + H+ in the cytosol. Rxnbwi-11.D (EC 2.7.1.35), encoded by rsk:RSKD131_0231.
- O2 + Pyridoxol -> H2O2 + Pyridoxal in the cytosol. Pyridoxine:oxygen oxidoreductase (deaminating) (EC 1.1.3.12, 1.4.3.5), encoded by nno:NONO_c07150 or dsf:UWK_00160.
- PM + H2O + O2 -> NH3 + H2O2 + Pyridoxal in the cytosol. Pyridoxamine:oxygen oxidoreductase (deaminating) (EC 1.4.3.5), encoded by nno:NONO_c07150 or dsf:UWK_00160.
- 4-(Phosphonooxy)-threonine + NAD <-> 2-Amino-3-oxo-4-phosphonooxybutyrate + NADH + H+ in the cytosol. NAD-dependent threonine 4-phosphate dehydrogenase (EC 1.1.1.262), encoded by rhj:HZY79_12550.
- H+ + 2-Amino-3-oxo-4-phosphonooxybutyrate -> 3-Amino-2-oxopropyl phosphate + CO2 in the cytosol. rxn05116, encoded by rhj:HZY79_12550.
- 2-(Acetamidomethylene)succinate + 2 H2O + H+ -> CO2 + NH3 + Acetate + 4-Oxobutanoate in the cytosol. 2-(Acetamidomethylene)Succinate Amidohydrolase (Deaminating, Decarboxylating) (EC 3.5.1.29), encoded by mam:Mesau_02079.
- H2O + 4-(Phosphonooxy)-threonine -> 4-Hydroxy-L-threonine + Phosphate in the cytosol. O-Phospho-4-hydroxy-L-threonine phospho-lyase (adding water) (EC 4.2.3.1), encoded by nno:NONO_c12430.
- 4-(Phosphonooxy)-threonine + 2-Oxoglutarate <-> 2-Oxo-3-hydroxy-4-phosphobutanoate + L-Glutamate in the cytosol. O-Phospho-4-hydroxy-L-threonine:2-oxoglutarate aminotransferase (EC 2.6.1.52), encoded by nno:NONO_c07190.
- ATP + Pyridoxol <-> ADP + H+ + Pyridoxine phosphate in the cytosol. 2.7.1.35 (Plastidal) (EC 2.7.1.-), encoded by rsk:RSKD131_0231.
- Pyridoxine phosphate + O2 -> Pyridoxal phosphate + H2O2 in the cytosol. 1.4.3.5 (Plastidal), encoded by nno:NONO_c07150 or dsf:UWK_00160.
- ATP + PM <-> ADP + H+ + Pyridoxamine phosphate in the cytosol. 2.7.1.35 (Plastidal), encoded by rsk:RSKD131_0231.
- Pyridoxamine phosphate + H2O + O2 -> NH3 + Pyridoxal phosphate + H2O2 in the cytosol. 1.4.3.5 (Plastidal), encoded by nno:NONO_c07150 or dsf:UWK_00160.

Genes: nno:NONO_c21880, bur:Bcep18194_B1236, nod:FOH10_17325, spun:BFF78_00240, rru:Rru_A2876, sro:Sros_4507, rru:Rru_A1059, bur:Bcep18194_B2855, nno:NONO_c07150, dsf:UWK_00160, rhj:HZY79_12550, mam:Mesau_02079, nno:NONO_c12430, nno:NONO_c07190, rsk:RSKD131_0231

Subsystem: Vitamin B6 metabolism